Vitamin B6 metabolism in Lactiplantibacillus pentosus
Subsystem of Lactobacillus pentosus MP-10 (Tjmoutinho/Lactobacillus), a genome-scale metabolic model of Lactiplantibacillus pentosus. It holds 7 reactions and 4 genes.
The model file names no subsystems; reactions are grouped by the subsystem or pathway that their identifiers have in BiGG, VMH, KEGG or MetaCyc, so a group may be only a fragment of its pathway.

1. D-erythrose 4-phosphate:NAD+ oxidoreductase, EC 1.2.1.72
   H2O + NAD + D-Erythrose4-phosphate -> NADH + 2 H+ + 4-Phosphoerythronate  (cytosol)
   Genes: 1028490_._4_._peg_._1010

2. ATP:pyridoxal 5'-phosphotransferase, EC 2.7.1.35
   ATP + Pyridoxal <-> ADP + Pyridoxal phosphate + H+  (cytosol)
   Genes: 1028490_._4_._peg_._796

3. O-Phospho-4-hydroxy-L-threonine phospho-lyase (adding water), EC 4.2.3.1
   H2O + 4-(Phosphonooxy)-threonine -> Phosphate + 4-Hydroxy-L-threonine  (cytosol)
   Genes: 1028490_._4_._peg_._2845

4. ATP:pyridoxine 5'-phosphotransferase, EC 2.7.1.-, 2.7.1.35
   ATP + Pyridoxol <-> ADP + H+ + Pyridoxine phosphate  (cytosol)
   Genes: 1028490_._4_._peg_._796

5. ATP:pyridoxal 5'-phosphotransferase, EC 2.7.1.35
   ATP + PM <-> ADP + H+ + Pyridoxamine phosphate  (cytosol)
   Genes: 1028490_._4_._peg_._796

6. O-Phospho-4-hydroxy-L-threonine:2-oxoglutarate aminotransferase, EC 2.6.1.52
   2-Oxoglutarate + 4-(Phosphonooxy)-threonine <-> L-Glutamate + 2-Oxo-3-hydroxy-4-phosphobutanoate  (cytosol)
   Genes: 1028490_._4_._peg_._419

7. Pyridoxal 5-phosphate synthase
   L-Glutamine + Glyceraldehyde3-phosphate + D-Ribulose5-phosphate -> 3 H2O + Phosphate + Pyridoxal phosphate + L-Glutamate + H+  (cytosol)

Genes: 1028490_._4_._peg_._1010, 1028490_._4_._peg_._796, 1028490_._4_._peg_._2845, 1028490_._4_._peg_._419